# Cardiolipin Biosynthesis CL(18:1(9Z)/18:1(11Z)/22:5(4Z,7Z,10Z,13Z,16Z)/18:2(9Z,12Z)) (SMP0029016, PW029893)

Organism: Homo sapiens
Category: Metabolic

## Reactions
1. NADH + Dihydroxyacetone phosphate + Hydrogen Ion => NAD + Glycerol 3-phosphate; catalysed by Glycerol-3-phosphate dehydrogenase [NAD(+)], cytoplasmic (GPD1)
2. Oleoyl-CoA + Glycerol 3-phosphate => Coenzyme A + LPA(18:1(9Z)/0:0); catalysed by Glycerol-3-phosphate acyltransferase 1, mitochondrial (GPAM)
3. LPA(18:1(9Z)/0:0) + cis-Vaccenoyl-CoA => Coenzyme A + PA(18:1(9Z)/18:1(11Z)); catalysed by 1-acyl-sn-glycerol-3-phosphate acyltransferase epsilon (AGPAT5)
4. Cytidine triphosphate + PA(18:1(9Z)/18:1(11Z)) => CDP-DG(18:1(9Z)/18:1(11Z)) + Pyrophosphate; catalysed by Phosphatidate cytidylyltransferase 2 (CDS2); EC 2.7.7.41
5. CDP-DG(18:1(9Z)/18:1(11Z)) + Glycerol 3-phosphate => Cytidine monophosphate + PGP(18:1(9Z)/18:1(11Z)); catalysed by CDP-diacylglycerol--glycerol-3-phosphate 3-phosphatidyltransferase, mitochondrial (PGS1); EC 2.7.8.5
6. Water + PGP(18:1(9Z)/18:1(11Z)) => PG(18:1(9Z)/18:1(11Z)) + Phosphate; catalysed by Phosphatidylglycerophosphatase and protein-tyrosine phosphatase 1 (PTPMT1)
7. PG(18:1(9Z)/18:1(11Z)) + CDP-DG(22:5(4Z,7Z,10Z,13Z,16Z)/18:2(9Z,12Z)) => Cytidine monophosphate + CL(18:1(9Z)/18:1(11Z)/22:5(4Z,7Z,10Z,13Z,16Z)/18:2(9Z,12Z)); catalysed by Cardiolipin synthase (CRLS1)

## Linked pathways
Glycolysis via Dihydroxyacetone phosphate

## Proteins
Phosphatidate cytidylyltransferase 2 (CDS2, O95674); Cardiolipin synthase (CRLS1, Q9UJA2); CDP-diacylglycerol--glycerol-3-phosphate 3-phosphatidyltransferase, mitochondrial (PGS1, Q32NB8); Glycerol-3-phosphate acyltransferase 1, mitochondrial (GPAM, Q9HCL2); Glycerol-3-phosphate dehydrogenase [NAD(+)], cytoplasmic (GPD1, P21695); Phosphatidylglycerophosphatase and protein-tyrosine phosphatase 1 (PTPMT1, Q8WUK0); 1-acyl-sn-glycerol-3-phosphate acyltransferase epsilon (AGPAT5, Q9NUQ2)

## Metabolites
CDP-DG(18:1(9Z)/18:1(11Z)); CDP-DG(22:5(4Z,7Z,10Z,13Z,16Z)/18:2(9Z,12Z)); CL(18:1(9Z)/18:1(11Z)/22:5(4Z,7Z,10Z,13Z,16Z)/18:2(9Z,12Z)); Coenzyme A; Cytidine monophosphate; Cytidine triphosphate; Dihydroxyacetone phosphate; Glycerol 3-phosphate; Hydrogen Ion; LPA(18:1(9Z)/0:0); NAD; NADH; Oleoyl-CoA; PA(18:1(9Z)/18:1(11Z)); PG(18:1(9Z)/18:1(11Z)); PGP(18:1(9Z)/18:1(11Z)); Phosphate; Pyrophosphate; Water; cis-Vaccenoyl-CoA

## Description
Cardiolipin (CL) is an important component of the inner mitochondrial membrane where it constitutes about 20% of the total lipid composition. It is essential for the optimal function of numerous enzymes that are involved in mitochondrial energy metabolism. (Wikipedia) Cardiolipin biosynthesis occurs mainly in the mitochondria, but there also exists an alternative synthesis route for CDP-diacylglycerol that takes place in the endoplasmic reticulum. This second route may supplement this pathway. All membrane-localized enzymes are coloured dark green in the image. First, dihydroxyacetone phosphate (or glycerone phosphate) from glycolysis is used by the cytosolic enzyme glycerol-3-phosphate dehydrogenase [NAD(+)] to synthesize sn-glycerol 3-phosphate. Second, the mitochondrial outer membrane enzyme glycerol-3-phosphate acyltransferase esterifies an acyl-group to the sn-1 position of sn-glycerol 3-phosphate to form 1-acyl-sn-glycerol 3-phosphate (lysophosphatidic acid or LPA). Third, the enzyme 1-acyl-sn-glycerol-3-phosphate acyltransferase converts LPA into phosphatidic acid (PA or 1,2-diacyl-sn-glycerol 3-phosphate) by esterifying an acyl-group to the sn-2 position of the glycerol backbone. PA is then transferred to the inner mitochondrial membrane to continue cardiolipin synthesis. Fourth, magnesium-dependent phosphatidate cytidylyltransferase catalyzes the conversion of PA into CDP-diacylglycerol. Fifth, CDP-diacylglycerol--glycerol-3-phosphate 3-phosphatidyltransferase synthesizes phosphatidylglycerophosphate (PGP). Sixth, phosphatidylglycerophosphatase and protein-tyrosine phosphatase dephosphorylates PGP to form phosphatidylglycerol (PG). Last, cardiolipin synthase catalyzes the synthesis of cardiolipin by transferring a phosphatidyl group from a second CDP-diacylglycerol to PG. It requires a divalent metal cation cofactor.

## References
PMID 16678169, PMID 21173190, PMID 22409430, PMID 18238778, PMID 16460752, PMID 24549054, PMID 7772607, PMID 14702039, PMID 17974005